Glycolysis / Gluconeogenesis in Bacillus amyloliquefaciens DSM 7 = ATCC 23350
Subsystem of KBase model GCF_000196735.1, a genome-scale metabolic model of Bacillus amyloliquefaciens DSM 7 = ATCC 23350. It holds 22 reactions and 33 genes.
The model file names no subsystems; reactions are grouped by the subsystem or pathway that their identifiers have in BiGG, VMH, KEGG or MetaCyc, so a group may be only a fragment of its pathway.

1. ATP:oxaloacetate carboxy-lyase (transphosphorylating;phosphoenolpyruvate-forming), EC 4.1.1.49
   ATP + Oxaloacetate → ADP + CO2 + Phosphoenolpyruvate  (cytosol)
   Genes: BAMF_RS34815

2. ATP:pyruvate 2-O-phosphotransferase, EC 2.7.1.40
   ATP + Pyruvate ⇌ ADP + Phosphoenolpyruvate + H+  (cytosol)
   Genes: BAMF_RS34215

3. 2-phospho-D-glycerate hydro-lyase (phosphoenolpyruvate-forming), EC 4.2.1.11
   2-Phospho-D-glycerate ⇌ H2O + Phosphoenolpyruvate  (cytosol)
   Genes: BAMF_RS37075

4. Salicin 6-phosphate glucohydrolase, EC 3.2.1.86
   H2O + Salicin-6P → beta-D-Glucose 6-phosphate + Saligenin  (cytosol)
   Genes: BAMF_RS21970 and BAMF_RS30845 and BAMF_RS39260 and BAMF_RS39545

5. beta-D-Glucose 6-phosphate ketol-isomerase, EC 5.3.1.9
   beta-D-Glucose 6-phosphate ⇌ D-fructose-6-phosphate  (cytosol)
   Genes: BAMF_RS35480

6. ATP:beta-D-glucose 6-phosphotransferase, EC 2.7.1.1, 2.7.1.2
   ATP + beta-D-Glucose ⇌ ADP + H+ + beta-D-Glucose 6-phosphate  (cytosol)
   Genes: BAMF_RS32560

7. alpha-D-Glucose 6-phosphate ketol-isomerase, EC 5.1.3.15, 5.3.1.9
   D-glucose-6-phosphate ⇌ beta-D-Glucose 6-phosphate  (cytosol)
   Genes: BAMF_RS35480

8. (S)-Lactate:NAD+ oxidoreductase, EC 1.1.1.27
   NAD + L-Lactate ⇌ NADH + Pyruvate + H+  (cytosol)
   Genes: BAMF_RS31000 and BAMF_RS21835

9. pyruvate:thiamin diphosphate acetaldehydetransferase (decarboxylating), EC 1.2.4.1, 2.2.1.6, 4.1.1.1
   Pyruvate + TPP + H+ → CO2 + 2-Hydroxyethyl-ThPP  (cytosol)
   Genes: (BAMF_RS33785 and BAMF_RS33790) or BAMF_RS38045 or (BAMF_RS28310 and BAMF_RS28305)

10. 2-(alpha-Hydroxyethyl)thiamine diphosphate:lipoamide, EC 1.2.4.1
   Lipoamide + 2-Hydroxyethyl-ThPP ⇌ TPP + S-Acetyldihydrolipoamide  (cytosol)
   Genes: BAMF_RS28310 and BAMF_RS28305

11. acetyl-CoA:enzyme N6-(dihydrolipoyl)lysine S-acetyltransferase, EC 2.3.1.12
   Acetyl-CoA + Dihydrolipoamide ⇌ CoA + S-Acetyldihydrolipoamide  (cytosol)
   Genes: BAMF_RS28315 or BAMF_RS24420

12. Arbutin 6-phosphate glucohydrolase, EC 3.2.1.86
   H2O + Arbutin-6P → Quinol + beta-D-Glucose 6-phosphate  (cytosol)
   Genes: BAMF_RS21970 and BAMF_RS30845 and BAMF_RS39260 and BAMF_RS39545

13. 2-Phospho-D-glycerate 2,3-phosphomutase, EC 5.4.2.1, 5.4.2.11, 5.4.2.12
   2-Phospho-D-glycerate ⇌ 3-Phosphoglycerate  (cytosol)
   Genes: BAMF_RS37080

14. ATP:3-phospho-D-glycerate 1-phosphotransferase, EC 2.7.2.3
   ATP + 3-Phosphoglycerate ⇌ ADP + 1,3-Bisphospho-D-glycerate  (cytosol)
   Genes: BAMF_RS37090

15. D-Glyceraldehyde-3-phosphate:NAD+ oxidoreductase(phosphorylating), EC 1.2.1.12, 1.2.1.59
   NAD + Phosphate + Glyceraldehyde3-phosphate ⇌ NADH + H+ + 1,3-Bisphospho-D-glycerate  (cytosol)
   Genes: BAMF_RS37100

16. 3-Phospho-D-glyceroyl phosphate phosphohydrolase, EC 3.6.1.7
   H2O + 1,3-Bisphospho-D-glycerate → Phosphate + H+ + 3-Phosphoglycerate  (cytosol)
   Genes: BAMF_RS24175

17. D-Glyceraldehyde-3-phosphate:NADP+ oxidoreductase(phosphorylating), EC 1.2.1.13, 1.2.1.59
   NADPH + H+ + 1,3-Bisphospho-D-glycerate → NADP + Phosphate + Glyceraldehyde3-phosphate  (cytosol)
   Genes: BAMF_RS34135

18. D-glyceraldehyde-3-phosphate aldose-ketose-isomerase, EC 5.3.1.1
   Glyceraldehyde3-phosphate ⇌ Glycerone-phosphate  (cytosol)
   Genes: BAMF_RS39710 or BAMF_RS37085

19. Ethanol:NAD+ oxidoreductase, EC 1.1.1.1, 1.1.1.71
   NAD + Ethanol ⇌ NADH + H+ + Acetaldehyde  (cytosol)
   Genes: BAMF_RS29915 and BAMF_RS22840 and BAMF_RS22895

20. Acetaldehyde:NAD+ oxidoreductase, EC 1.2.1.3, 1.2.1.5
   H2O + NAD + Acetaldehyde → NADH + Acetate + 2 H+  (cytosol)
   Genes: BAMF_RS30690 and BAMF_RS24040 and BAMF_RS39795

21. Acetate:CoA ligase (AMP-forming), EC 6.2.1.1
   ATP + CoA + Acetate ⇌ PPi + AMP + Acetyl-CoA + H+  (cytosol)
   Genes: BAMF_RS34455

22. alpha-D-Glucose 1-phosphate 1,6-phosphomutase, EC 5.4.2.2, 5.4.2.5
   Glucose-1-phosphate ⇌ D-glucose-6-phosphate  (cytosol)
   Genes: BAMF_RS25775